Path2Models BMID000000140669: Fructose and mannose metabolism
Organism: Acaryochloris marina (strain MBIC 11017)
16 reactions and 36 genes.
The model assigns no subsystems; reactions are grouped by the KEGG pathway of their KEGG reaction, so a group may be only a fragment of its pathway. Arrows are two-way because the pipeline did not curate directions.

reaction | equation | compartment | EC | gene rule | PMID
D-fructose-1,6-bisphosphate D-glyceraldehyde-3-phosphate-lyase (glycerone-phosphate-forming) | D-fructofuranose 1,6-bisphosphate(4-) <-> D-glyceraldehyde 3-phosphate + glycerone phosphate | intracellular | 4.1.2.13 | AM1_1506 or AM1_3372 or MetaCyc_GCZJ_1496_MONOMER or MetaCyc_GCZJ_3361_MONOMER | -
D-glyceraldehyde-3-phosphate aldose-ketose-isomerase | glycerone phosphate <-> D-glyceraldehyde 3-phosphate | intracellular | 5.3.1.1 | AM1_4389 or MetaCyc_GCZJ_4376_MONOMER | -
D-Fructose 1-phosphate D-glyceraldehyde-3-phosphate-lyase | D-glyceraldehyde + glycerone phosphate <-> D-fructofuranose 1-phosphate(2-) | intracellular | 4.1.2.13 | AM1_1506 or AM1_3372 or MetaCyc_GCZJ_1496_MONOMER or MetaCyc_GCZJ_3361_MONOMER | -
ATP:D-fructose-6-phosphate 1-phosphotransferase | H(+) + D-fructofuranose 1,6-bisphosphate(4-) + ADP <-> ATP + beta-D-fructofuranose 6-phosphate(2-) | intracellular | 2.7.1.11 | AM1_3947 or AM1_D0143 or AM1_2283 or AM1_2875 or AM1_5758 or AM1_6321 or MetaCyc_GCZJ_7725_MONOMER or MetaCyc_GCZJ_3934_MONOMER | -
D-Fructose-1,6-bisphosphate 1-phosphohydrolase | H2O + D-fructofuranose 1,6-bisphosphate(4-) <-> beta-D-fructofuranose 6-phosphate(2-) + phosphate | intracellular | 3.1.3.11 | AM1_2283 or AM1_2875 or AM1_5758 or AM1_6321 or AM1_3947 or AM1_D0143 or MetaCyc_GCZJ_2272_MONOMER or MetaCyc_GCZJ_2864_MONOMER or MetaCyc_GCZJ_5745_MONOMER or MetaCyc_GCZJ_6306_MONOMER | -
ATP:D-fructose 6-phosphotransferase | H(+) + ADP + beta-D-fructofuranose 6-phosphate(2-) <-> beta-D-fructofuranose + ATP | intracellular | 2.7.1.1, 2.7.1.4 | AM1_3943 or MetaCyc_GCZJ_3930_MONOMER | -
D-Glucitol:NAD+ 2-oxidoreductase | H(+) + NADH(2-) + beta-D-fructofuranose <-> D-glucitol + NAD(+) | intracellular | 1.1.1.12, 1.1.1.14, 1.1.1.15, 1.1.1.9 | AM1_4548 | -
D-mannose-6-phosphate aldose-ketose-isomerase | beta-D-fructofuranose 6-phosphate(2-) <-> D-mannopyranose 6-phosphate(2-) | intracellular | 5.3.1.8 | AM1_5743 or MetaCyc_GCZJ_1403_MONOMER or MetaCyc_GCZJ_5730_MONOMER | -
D-mannose 6-phosphate 1,6-phosphomutase | alpha-D-mannose 1-phosphate(2-) <-> D-mannopyranose 6-phosphate(2-) | intracellular | 5.4.2.8 | AM1_2170 or MetaCyc_GCZJ_83_MONOMER or MetaCyc_GCZJ_2160_MONOMER or MetaCyc_GCZJ_4550_MONOMER | -
diphosphate:D-fructose-6-phosphate 1-phosphotransferase | H(+) + D-fructofuranose 1,6-bisphosphate(4-) + phosphate <-> diphosphate(3-) + beta-D-fructofuranose 6-phosphate(2-) | intracellular | 2.7.1.90 | AM1_2283 or AM1_2875 or AM1_3947 or AM1_5758 or AM1_6321 or AM1_D0143 or MetaCyc_GCZJ_7725_MONOMER or MetaCyc_GCZJ_3934_MONOMER | -
GTP:alpha-D-mannose-1-phosphate guanylyltransferase | H(+) + GTP + alpha-D-mannose 1-phosphate(2-) <-> diphosphate(3-) + GDP-alpha-D-mannose | intracellular | 2.7.7.13 | AM1_2170 or AM1_2527 or AM1_3169 or MetaCyc_GCZJ_2516_MONOMER | -
GDP-mannose 4,6-hydro-lyase (GDP-4-dehydro-6-deoxy-D-mannose-forming) | H2O + GDP-4-dehydro-6-deoxy-alpha-D-mannose(2-) <-> GDP-alpha-D-mannose | intracellular | 4.2.1.47 | AM1_5749 or MetaCyc_GCZJ_5736_MONOMER | -
GDP:D-mannose-1-phosphate guanylyltransferase | H(+) + GDP-alpha-D-mannose + phosphate <-> H(+) + GDP(2-) + alpha-D-mannose 1-phosphate(2-) | intracellular | 2.7.7.22 | AM1_2170 or AM1_2527 or AM1_3169 or MetaCyc_GCZJ_2516_MONOMER | -
GDP-mannose:3-phosphoglycerate 3-a-D-mannosyltransferase | H(+) + 2-(alpha-D-mannosyl)-3-phosphonatoglycerate(3-) + GDP(2-) <-> H(+) + 3-phospho-D-glycerate + GDP-alpha-D-mannose | intracellular | 2.4.1.217 | - | -
GDP-L-fucose:NADP+ 4-oxidoreductase (3,5-epimerizing) | H(+) + GDP-4-dehydro-6-deoxy-alpha-D-mannose(2-) + NADPH <-> GDP-beta-L-fucose(2-) + NADP(+) | intracellular | 1.1.1.271 | AM1_3968 | -
alpha-D-mannosyl-3-phosphoglycerate phosphohydrolase | 2-(alpha-D-mannosyl)-D-glycerate + phosphate <-> 2-(alpha-D-mannosyl)-3-phosphonatoglycerate(3-) + H2O | intracellular | 3.1.3.70 | AM1_3650 or MetaCyc_GCZJ_3638_MONOMER | -

Genes: AM1_1506, AM1_3372, MetaCyc_GCZJ_1496_MONOMER, MetaCyc_GCZJ_3361_MONOMER, AM1_4389, MetaCyc_GCZJ_4376_MONOMER, AM1_3947, AM1_D0143, AM1_2283, AM1_2875, AM1_5758, AM1_6321, MetaCyc_GCZJ_7725_MONOMER, MetaCyc_GCZJ_3934_MONOMER, MetaCyc_GCZJ_2272_MONOMER, MetaCyc_GCZJ_2864_MONOMER, MetaCyc_GCZJ_5745_MONOMER, MetaCyc_GCZJ_6306_MONOMER, AM1_4548, AM1_3943, MetaCyc_GCZJ_3930_MONOMER, AM1_5743, MetaCyc_GCZJ_1403_MONOMER, MetaCyc_GCZJ_5730_MONOMER, AM1_2170, MetaCyc_GCZJ_83_MONOMER, MetaCyc_GCZJ_2160_MONOMER, MetaCyc_GCZJ_4550_MONOMER, AM1_3968, AM1_5749, MetaCyc_GCZJ_5736_MONOMER, AM1_2527, AM1_3169, MetaCyc_GCZJ_2516_MONOMER, AM1_3650, MetaCyc_GCZJ_3638_MONOMER